One subsystem of Mergem of draft translated to metanetx (mergem v1.1.0) (natJimenez/eukaryo_methods), a genome-scale metabolic model of an organism or community that the file does not name: 6 reactions and 15 genes.
The model file names no subsystems; reactions are grouped by the subsystem or pathway that their identifiers have in BiGG, VMH, KEGG or MetaCyc, so a group may be only a fragment of its pathway.

1. procollagen-proline 4-dioxygenase
   a [procollagen]-L-proline + 2-oxoglutarate + oxygen -> a [procollagen] trans 4-hyroxy-L-proline + succinate + CO2  (cytosol)
   Genes: gp_EGW__ONE____ZERO____THREE____ZERO____FOUR______FOUR____SIX______ONE__ or gp_EGW__ZERO____SIX____TWO____FIVE____EIGHT______FOUR____SIX______ONE__ or gp_EGW__ZERO____EIGHT____EIGHT____ONE____FIVE______FOUR____SIX______ONE__

2. procollagen-lysine 5-dioxygenase
   a [procollagen]-L-lysine + oxygen + 2-oxoglutarate -> a [procollagen]-(5R)-5-hydroxy-L-lysine + CO2 + succinate  (cytosol)
   Genes: gp_EGW__ONE____TWO____NINE____SIX____THREE______FOUR____SIX______ONE__ or gp_EGW__ZERO____ONE____EIGHT____SIX____THREE______FOUR____SIX______ONE__ or gp_EGW__ONE____ZERO____TWO____FIVE____EIGHT______FOUR____SIX______ONE__

3. procollagen galactosyltransferase
   UDP-α-D-galactose + a [procollagen]-(5R)-5-hydroxy-L-lysine -> a [procollagen]-(5R)-5-O-(β-D-galactosyloxy)-L-lysine + H+ + UDP  (cytosol)
   Genes: gp_EGW__ZERO____ONE____EIGHT____SIX____THREE______FOUR____SIX______ONE__ or gp_EGW__ONE____TWO____NINE____SIX____THREE______FOUR____SIX______ONE__ or gp_EGW__ONE____ZERO____TWO____FIVE____EIGHT______FOUR____SIX______ONE__ or gp_EGW__ZERO____ZERO____ONE____SEVEN____EIGHT______FOUR____SIX______ONE__ or gp_EGW__ZERO____EIGHT____SIX____NINE____SIX______FOUR____SIX______ONE__ or gp_EGV__NINE____SEVEN____FOUR____SEVEN____FOUR______FOUR____SIX______ONE__

4. procollagen glucosyltransferase
   UDP-α-D-glucose + a [procollagen]-(5R)-5-O-(β-D-galactosyloxy)-L-lysine -> a [procollagen]-(5R)-5-O-[α-D-glucosyl-(1→2)-β-D-galactosyl]-5-hydroxy-L-lysine + UDP + H+  (cytosol)
   Genes: gp_EGW__ONE____TWO____NINE____SIX____THREE______FOUR____SIX______ONE__ or gp_EGW__ZERO____ONE____EIGHT____SIX____THREE______FOUR____SIX______ONE__ or gp_EGW__ONE____ZERO____TWO____FIVE____EIGHT______FOUR____SIX______ONE__

5. protein-glucosylgalactosylhydroxylysine glucosidase
   a [procollagen]-(5R)-5-O-[α-D-glucosyl-(1→2)-β-D-galactosyl]-5-hydroxy-L-lysine + H2O -> a [procollagen]-(5R)-5-O-(β-D-galactosyloxy)-L-lysine + D-glucopyranose  (cytosol)
   Genes: gp_EGW__ONE____FOUR____FOUR____SEVEN____ZERO______FOUR____SIX______ONE__ or gp_EGW__ONE____FOUR____FOUR____SEVEN____ONE______FOUR____SIX______ONE__

6. prolyl 3-hydroxylase
   a [procollagen]-L-proline + 2-oxoglutarate + oxygen -> a [procollagen]-trans-3-hydroxy-L-proline + succinate + CO2  (cytosol)
   Genes: gp_EGV__NINE____EIGHT____FIVE____FOUR____ZERO______FOUR____SIX______ONE__ or gp_EGV__NINE____SIX____ZERO____SIX____SIX______FOUR____SIX______ONE__ or gp_EGW__ONE____ZERO____SIX____FIVE____SIX______FOUR____SIX______ONE__ or gp_EGW__ZERO____FOUR____SEVEN____ZERO____SIX______FOUR____SIX______ONE__

Genes: gp_EGW__ONE____ZERO____THREE____ZERO____FOUR______FOUR____SIX______ONE__, gp_EGW__ZERO____SIX____TWO____FIVE____EIGHT______FOUR____SIX______ONE__, gp_EGW__ZERO____EIGHT____EIGHT____ONE____FIVE______FOUR____SIX______ONE__, gp_EGW__ONE____FOUR____FOUR____SEVEN____ZERO______FOUR____SIX______ONE__, gp_EGW__ONE____FOUR____FOUR____SEVEN____ONE______FOUR____SIX______ONE__, gp_EGW__ZERO____ONE____EIGHT____SIX____THREE______FOUR____SIX______ONE__, gp_EGW__ONE____TWO____NINE____SIX____THREE______FOUR____SIX______ONE__, gp_EGW__ONE____ZERO____TWO____FIVE____EIGHT______FOUR____SIX______ONE__, gp_EGW__ZERO____ZERO____ONE____SEVEN____EIGHT______FOUR____SIX______ONE__, gp_EGW__ZERO____EIGHT____SIX____NINE____SIX______FOUR____SIX______ONE__, gp_EGV__NINE____SEVEN____FOUR____SEVEN____FOUR______FOUR____SIX______ONE__, gp_EGV__NINE____EIGHT____FIVE____FOUR____ZERO______FOUR____SIX______ONE__, gp_EGV__NINE____SIX____ZERO____SIX____SIX______FOUR____SIX______ONE__, gp_EGW__ONE____ZERO____SIX____FIVE____SIX______FOUR____SIX______ONE__, gp_EGW__ZERO____FOUR____SEVEN____ZERO____SIX______FOUR____SIX______ONE__

Subsystem: procollagen hydroxylation and glycosylation